Biomass and maintenance functions in Pseudomonas putida KT2440
Subsystem of m9-EX_glc_e7.44-EX_h2o2_e0.5-oxidative_stress_60minContext_Model (extrevaro/e-merlin), a genome-scale metabolic model of Pseudomonas putida KT2440. It holds 3 reactions and 1 gene.
The model file names no subsystems; reactions are grouped by the subsystem or pathway that their identifiers have in BiGG, VMH, KEGG or MetaCyc, so a group may be only a fragment of its pathway.

1. Biomass P putida KT2440  aa DNA RNA ATP murein FA ions soluble
   0.000223 10-Formyltetrahydrofolate [cytosol] + 0.000223 [4Fe-4S] iron-sulfur cluster [cytosol] + 0.000223 [2Fe-2S] iron-sulfur cluster [cytosol] + 0.000223 5-Methyltetrahydrofolate [cytosol] + 0.000279 Acetyl-CoA [cytosol] + 0.000223 Adenosylcobalamin [cytosol] + 0.598267 L-Alanine [cytosol] + 46.9189 ATP C10H12N5O13P3 [cytosol] + 0.000223 Chorismate [cytosol] + 0.000223 S-Adenosyl-L-methionine [cytosol] + 0.000223 Bis-molybdopterin guanine dinucleotide [cytosol] + 0.000223 Biotinyl 5 AMP C20H27N7O9PS [cytosol] + 0.004226 Chloride [cytosol] + 1.8e-05 Cardiolipin (tetratetradecanoyl, n-C14:0) [periplasm] + 0.000578 Cardiolipin (tetrahexadecanoyl, n-C16:0) [periplasm] + 0.002873 Cardiolipin (tetrahexadec-9-enoyl, n-C16:1) [periplasm] + 0.000192 Cardiolipin (tetraoctadecanoyl, n-C18:0) [periplasm] + 0.001309 Cardiolipin (tetraoctadec-11-enoyl, n-C18:1) [periplasm] + 0.354251 L-Arginine [cytosol] + 0.004226 Calcium [cytosol] + 0.158931 L-Asparagine [cytosol] + 0.000167 CoA [cytosol] + 0.002817 Co2+ [cytosol] + 0.284685 L-Aspartate [cytosol] + 0.00041 Cyclopropane phosphatidylethanolamine (dihexadec-9,10-cyclo-anoyl, n-C16:0 cyclo) [cytosol] + 0.000226 Cyclopropane phosphatidylglycerol (dihexadec-9,10-cyclo-anoyl, n-C16:0 cyclo) [cytosol] + 0.055652 L-Cysteine [cytosol] + 0.010804 DATP C10H12N5O12P3 [cytosol] + 0.159783 CTP C9H12N3O14P3 [cytosol] + 0.002817 Copper [cytosol] + 0.01721 DCTP C9H12N3O13P3 [cytosol] + 0.010854 DTTP C10H13N2O14P3 [cytosol] + 0.017423 DGTP C10H12N5O13P3 [cytosol] + 0.000223 FAD [cytosol] + 0.00634 Fe2+ [cytosol] + 0.00634 Iron (Fe3+) [cytosol] + 0.301809 L-Glutamate [cytosol] + 0.251507 L-Glutamine [cytosol] + 0.431309 Glycine [cytosol] + 0.158509 Potassium [cytosol] + 0.628769 L-Leucine [cytosol] + 0.000223 Reduced glutathione [cytosol] + 0.210704 GTP C10H12N5O14P3 [cytosol] + 0.000223 Lipoate (protein bound) [cytosol] + 41.3974 H2O [cytosol] + 3.1e-05 Malonyl CoA C24H33N7O19P3S [cytosol] + 0.008696 Lipopolysacharide LPS from P putida KT2440 [extracellular space] + 0.180336 L-Lysine [cytosol] + 0.000223 Heme O C49H56FeN4O5 [cytosol] + 0.122008 L-Methionine [cytosol] + 0.126289 L-Histidine [cytosol] + 0.007044 Magnesium [cytosol] + 0.002817 Nickel [cytosol] + 0.000223 5,10-Methylenetetrahydrofolate [cytosol] + 0.002817 Manganese [cytosol] + 0.002817 Molybdate [cytosol] + 0.000223 Molybdopterin guanine dinucleotide [cytosol] + 0.001979 Two linked disacharide tripeptide murein units (uncrosslinked, middle of chain) [periplasm] + 0.000326 Two disacharide linked murein units, tripeptide crosslinked tetrapeptide (A2pm->D-ala) (middle of chain) [periplasm] + 0.007917 Two linked disacharide tetrapeptide murein units (uncrosslinked, middle of chain) [periplasm] + 0.002941 Two disacharide linked murein units, tetrapeptide corsslinked tetrapeptide (A2pm->D-ala) (middle of chain) [periplasm] + 6.6e-05 Three disacharide linked murein units (tetrapeptide crosslinked tetrapeptide (A2pm->D-ala) & tetrapeptide corsslinked tetrapeptide (A2pm->D-ala)) (middle of chain) [periplasm] + 0.003522 Sodium [cytosol] + 0.001786 NAD+ [cytosol] + 0.244551 L-Isoleucine [cytosol] + 4.4e-05 NADH [cytosol] + 0.000111 NADP+ [cytosol] + 0.000335 NADPH [cytosol] + 0.010567 Ammonium [cytosol] + 0.000251 Phosphatidylethanolamine (ditetradecanoyl, n-C14:0) [cytosol] + 0.007882 Phosphatidylethanolamine (dihexadecanoyl, n-C16:0) [cytosol] + 0.039155 Phosphatidylethanolamine (dihexadec-9enoyl, n-C16:1) [cytosol] + 0.002622 Phosphatidylethanolamine (dioctadecanoyl, n-C18:0) [cytosol] + 0.017845 Phosphatidylethanolamine (dioctadec-11-enoyl, n-C18:1) [cytosol] + 0.000138 Phosphatidylglycerol (ditetradecanoyl, n-C14:0) [cytosol] + 0.004354 Phosphatidylglycerol (dihexadecanoyl, n-C16:0) [cytosol] + 0.021632 Phosphatidylglycerol (dihexadec-9-enoyl, n-C16:1) [cytosol] + 0.001449 Phosphatidylglycerol (dioctadecanoyl, n-C18:0) [cytosol] + 0.000223 Reduced pyrroloquinoline-quinone [cytosol] + 0.009859 Phosphatidylglycerol (dioctadec-11-enoyl, n-C18:1) [cytosol] + 0.191038 L-Phenylalanine [cytosol] + 0.000223 Protoheme C34H30FeN4O4 [cytosol] + 0.26328 L-Proline [cytosol] + 0.003522 Sulfate [cytosol] + 0.03327 Putrescine [cytosol] + 9.8e-05 Succinyl-CoA [cytosol] + 0.000223 Pyridoxal 5'-phosphate [cytosol] + 0.000223 Pyoverdine P putida specific [extracellular space] + 0.077592 L-Tryptophan [cytosol] + 0.000223 Ubiquinol-8 [cytosol] + 0.000223 5,6,7,8-Tetrahydrofolate [cytosol] + 0.000223 Tetrahydromonapterin [cytosol] + 0.135921 L-Tyrosine [cytosol] + 0.000223 Thiamine diphosphate [cytosol] + 0.256324 L-Threonine [cytosol] + 0.000223 Riboflavin C17H20N4O6 [cytosol] + 5.5e-05 Undecaprenyl diphosphate [cytosol] + 0.301274 L-Serine [cytosol] + 0.000223 Siroheme C42H36FeN4O16 [cytosol] + 0.143215 UTP C9H11N2O15P3 [cytosol] + 0.389034 L-Valine [cytosol] + 0.002817 Zinc [cytosol] → 46.7502 ADP C10H12N5O10P2 [cytosol] + 46.7502 H+ [cytosol] + 46.7467 Phosphate [cytosol] + 0.73868 Diphosphate [cytosol]

2. Nucleoside-triphosphatase (ATP), EC 3.6.1.15, 3.6.1.3, 3.6.1.5
   ATP C10H12N5O13P3 + H2O → ADP C10H12N5O10P2 + H+ + Phosphate  (cytosol)
   Genes: PP_4903

3. ATP maintenance requirement, EC 3.6.1.15, 3.6.1.3, 3.6.1.5
   ATP C10H12N5O13P3 + H2O → ADP C10H12N5O10P2 + H+ + Phosphate  (cytosol)